A KEGG organism pathway
Organism: Schizophyllum commune (Eukaryotes > Fungi > Basidiomycetes > Agaricomycetes)
Projected from a reference pathway through KEGG orthologs, so not all of it need apply to this organism.

## Reactions
  Benzoate => 4-Hydroxybenzoate. Benzoate + [Reduced NADPH---hemoprotein reductase] + Oxygen <=> 4-Hydroxybenzoate + [Oxidized NADPH---hemoprotein reductase] + H2O (R01295, EC 1.14.14.92). Catalysed by benzoate 4-monooxygenase: SCHCODRAFT_02640550 (SCHCO_02640550).
  epsilon-Caprolactone => 6-Hydroxyhexanoic acid. epsilon-Caprolactone + H2O <=> 6-Hydroxyhexanoic acid (R03751, EC 3.1.1.17). Catalysed by gluconolactonase: SCHCODRAFT_01184549 (SCHCO_01184549), SCHCODRAFT_02643870 (SCHCO_02643870), SCHCODRAFT_02716252 (SCHCO_02716252).
  1-Hydroxymethylnaphthalene => 1-Naphthaldehyde. 1-Hydroxymethylnaphthalene + NAD+ <=> 1-Naphthaldehyde + NADH + H+ (R06917, EC 1.1.1.1). Catalysed by S-(hydroxymethyl)glutathione dehydrogenase / alcohol dehydrogenase: SCHCODRAFT_02624073 (SCHCO_02624073); alcohol dehydrogenase, propanol-preferring: SCHCODRAFT_02628054 (SCHCO_02628054), SCHCODRAFT_02636349 (SCHCO_02636349), SCHCODRAFT_02642124 (SCHCO_02642124).
  (2-Naphthyl)methanol => 2-Naphthaldehyde. (2-Naphthyl)methanol + NAD+ <=> 2-Naphthaldehyde + NADH + H+ (R06927, EC 1.1.1.1). Catalysed by S-(hydroxymethyl)glutathione dehydrogenase / alcohol dehydrogenase: SCHCODRAFT_02624073; alcohol dehydrogenase, propanol-preferring: SCHCODRAFT_02628054, SCHCODRAFT_02636349, SCHCODRAFT_02642124.

This pathway is Degradation of aromatic compounds - Schizophyllum commune.
KEGG pathway scm01220
Class: Pathway map
